The Consensus Genome-Scale Metabolic Model of Yeast (SchubertP/DeleteriousGenes): Cyclic nucleotide metabolism
Organism: Saccharomyces cerevisiae S288C
3 reactions and 1 gene.

- 2',3'-cyclic AMP + H2O => adenosine 2'-phosphate + H+ in the cytoplasm. ADP-ribose 2,3-cyclic phosphodiesterase (EC 3.1.4.37), encoded by CPD1. PMID 10734185.
- H2O + 2',3'-cyclic UMP => H+ + uridine 2'-phosphate in the cytoplasm. cyclic phosphodiesterase (EC 3.1.4.37), encoded by CPD1.
- H2O + 2',3'-cyclic CMP => H+ + cytidine 2'-phosphate in the cytoplasm. cyclic phosphodiesterase (EC 3.1.4.37), encoded by CPD1.